ZS_bin_18_pep (JianfengLiu1/Biohydrogen_GEMs_iMeta): Cell Envelope Biosynthesis
Organism: an organism or community that the file does not name
14 reactions and 7 genes.
The model file names no subsystems; reactions are grouped by the subsystem or pathway that their identifiers have in BiGG, VMH, KEGG or MetaCyc, so a group may be only a fragment of its pathway.

1. Fatty-acid-CoA ligase (tetradecenoate transport via vectoral Co-A coupling)
   ATP [cytosol] + CoA [cytosol] + H+ [periplasm] + Tetradecenoate (n-C14:1) [periplasm] => AMP [cytosol] + H+ [cytosol] + Diphosphate [cytosol] + Tetradecenoyl-CoA (n-C14:1CoA) [cytosol]

2. Fatty-acid-CoA thioesterase (tetradecenoate)
   H2O + Tetradecenoyl-CoA (n-C14:1CoA) => CoA + H+ + Tetradecenoate (n-C14:1)  (cytosol)

3. Fatty-acid-CoA ligase (hexadecenoate transport via vectoral Co-A coupling)
   ATP [cytosol] + CoA [cytosol] + H+ [periplasm] + Hexadecenoate (n-C16:1) [periplasm] => AMP [cytosol] + H+ [cytosol] + Hexadecenoyl-CoA (n-C16:1CoA) [cytosol] + Diphosphate [cytosol]

4. Fatty-acid-CoA thioesterase (hexadecenoate)
   H2O + Hexadecenoyl-CoA (n-C16:1CoA) => CoA + H+ + Hexadecenoate (n-C16:1)  (cytosol)

5. Glucosamine-1-phosphate N-acetyltransferase, EC 2.3.1.157, 2.3.1.4
   Acetyl-CoA + D-Glucosamine 1-phosphate => N-Acetyl-D-glucosamine 1-phosphate + CoA + H+  (cytosol)
   Genes: ZS_bin_18_GM000792

6. UDP-N-acetylglucosamine diphosphorylase, EC 2.7.7.23
   N-Acetyl-D-glucosamine 1-phosphate + H+ + UTP => Diphosphate + UDP-N-acetyl-D-glucosamine  (cytosol)
   Genes: ZS_bin_18_GM000792

7. UDP-N-acetylglucosamine 1-carboxyvinyltransferase, EC 2.5.1.7
   Phosphoenolpyruvate + UDP-N-acetyl-D-glucosamine => Phosphate + UDP-N-acetyl-3-O-(1-carboxyvinyl)-D-glucosamine  (cytosol)
   Genes: ZS_bin_18_GM000494

8. UDP-N-acetylglucosamine-N-acetylmuramyl-(pentapeptide)pyrophosphoryl-undecaprenol N-acetylglucosamine transferase, EC 2.4.1.227
   UDP-N-acetyl-D-glucosamine + Undecaprenyl-diphospho-N-acetylmuramoyl-L-alanyl-D-glutamyl-meso-2,6-diaminopimeloyl-D-alanyl-D-alanine => H+ + Undecaprenyl-diphospho-N-acetylmuramoyl-(N-acetylglucosamine)-L-ala-D-glu-meso-2,6-diaminopimeloyl-D-ala-D-ala + UDP  (cytosol)
   Genes: ZS_bin_18_GM000434

9. Glutamate racemase, EC 5.1.1.3
   D-Glutamate <=> L-Glutamate  (cytosol)
   Genes: ZS_bin_18_GM000636

10. Phosphoglucosamine mutase, EC 5.4.2.10
   D-Glucosamine 1-phosphate <=> D-Glucosamine 6-phosphate  (cytosol)
   Genes: ZS_bin_18_GM000147

11. Undecaprenyl-diphosphatase
   H2O + Undecaprenyl diphosphate => H+ + Phosphate + Undecaprenyl phosphate  (cytosol)
   Genes: ZS_bin_18_GM000302

12. Phospho-N-acetylmuramoyl-pentapeptide-transferase (meso-2,6-diaminopimelate), EC 2.7.8.13
   Undecaprenyl phosphate + UDP-N-acetylmuramoyl-L-alanyl-D-glutamyl-meso-2,6-diaminopimeloyl-D-alanyl-D-alanine => Undecaprenyl-diphospho-N-acetylmuramoyl-L-alanyl-D-glutamyl-meso-2,6-diaminopimeloyl-D-alanyl-D-alanine + UMP  (cytosol)
   Genes: ZS_bin_18_GM000011

13. UDP-N-acetylmuramoyl-L-alanyl-D-glutamyl-meso-2,6-diaminopimeloyl-D-alanyl-D-alanine synthetase, EC 6.3.2.10
   D-Alanyl-D-alanine + ATP + UDP-N-acetylmuramoyl-L-alanyl-D-gamma-glutamyl-meso-2,6-diaminopimelate => ADP + H+ + Phosphate + UDP-N-acetylmuramoyl-L-alanyl-D-glutamyl-meso-2,6-diaminopimeloyl-D-alanyl-D-alanine  (cytosol)

Boundary reactions, extracellular space, leaves the system: Undecaprenyl phosphate.